glycogen biosynthesis III (from alpha-maltose 1-phosphate) in an organism or community that the file does not name
Subsystem of Negativibacillus_faecipullorum_corn_gapFilled_adapted (ParkinsonLab/Chicken_microbiome), a genome-scale metabolic model of an organism or community that the file does not name. It holds 7 reactions and 2 genes.

reaction | equation | compartment | EC | gene rule | PMID
alpha-D-Glucose 1-phosphate 1,6-phosphomutase | Glucose-1-phosphate <=> D-glucose-6-phosphate | cytosol | 5.4.2.2, 2.7.5.1 | - | -
D-Ribose 1,5-phosphomutase | Ribose 1-phosphate <=> ribose-5-phosphate | cytosol | 5.4.2.2, 2.7.5.1 | - | -
alpha-D-Hexose 1-phosphate 1,6-phosphomutase | alpha-D-Hexose 1-phosphate <=> alpha-D-Hexose 6-phosphate | cytosol | 5.4.2.2, 2.7.5.1 | - | -
1,4-alpha-glucan branching enzyme (glycogen -> bglycogen) | branching glycogen => Glycogen | cytosol | 2.4.1.18 | k141_1370_2501_963 or k141_353_2601_4445 | -
1,4-alpha-glucan branching enzyme | Amylose <=> Glycogen | cytosol | 2.4.1.18 | k141_1370_2501_963 or k141_353_2601_4445 | -
alpha-D-glucose 1,6-phosphomutase | Glucose-1-phosphate <=> beta-D-Glucose 6-phosphate | cytosol | 5.4.2.2, 2.7.5.1 | - | -
D-Ribose 1,5-phosphomutase | Ribose 1-phosphate <=> alpha-D-Ribose 5-phosphate | cytosol | 5.4.2.2, 2.7.5.1 | - | -

Genes: k141_1370_2501_963, k141_353_2601_4445